starch degradation I in Blautia producta
Subsystem of YL58 (AGStecher/OMM12-Resource), a genome-scale metabolic model of Blautia producta. It holds 13 reactions and 6 genes.

1. sucrose glucohydrolase, EC 3.2.1.26, 3.2.1.48
   H2O + Sucrose → D-Glucose + D-Fructose  (cytosol)
   Genes: QQQ91597_1 or QQQ92184_1 or QQQ92399_1 or QQQ94235_1

2. Maltodextrin glucosidase (maltotriose), EC 3.2.1.20
   H2O + Amylotriose → Maltose + D-Glucose  (cytosol)
   Genes: QQQ94235_1

3. maltose glucohydrolase, EC 3.2.1.20
   H2O + Maltose → 2 D-Glucose  (cytosol)
   Genes: QQQ94235_1

4. Maltodextrin glucosidase (dextrin), EC 3.2.1.20
   5 H2O + Dextrin → 6 D-Glucose  (cytosol)
   Genes: QQQ94235_1

5. maltose glucohydrolase, EC 3.2.1.20
   H2O + alpha-Maltose → 2 ALPHA-D-GLUCOSE  (cytosol)
   Genes: QQQ94235_1

6. maltose glucohydrolase, EC 3.2.1.20
   H2O + beta-Maltose → 2 ALPHA-D-GLUCOSE  (cytosol)
   Genes: QQQ94235_1

7. sucrose glucohydrolase, EC 3.2.1.20
   H2O + Sucrose → beta-D-Glucose + D-Fructose  (cytosol)
   Genes: QQQ94235_1

8. sucrose glucohydrolase, EC 3.2.1.20
   H2O + Sucrose → D-Fructose + ALPHA-D-GLUCOSE  (cytosol)
   Genes: QQQ94235_1

9. maltodextrin glucosidase, EC 3.2.1.20
   3 H2O + Maltodextrin → 4 D-Glucose  (cytosol)
   Genes: QQQ94235_1

10. alpha or beta glcosidase (acting on maltotridecaose), EC 3.2.1.1
   Maltotridecaose-e0 + 6 H2O → D-Glucose + 6 Maltose  (extracellular space)
   Genes: QQQ94843_1 or QQQ95342_1

11. alpha or beta glcosidase (acting on maltooctaose), EC 3.2.1.1
   3 H2O + Maltooctaose-e0 → 4 Maltose  (extracellular space)
   Genes: QQQ94843_1 or QQQ95342_1

12. alpha or beta glcosidase (acting on maltohexose), EC 3.2.1.1
   2 H2O + Maltohexaose-e0 → 3 Maltose  (extracellular space)
   Genes: QQQ94843_1 or QQQ95342_1

13. alpha or beta glcosidase (acting on maltoundecaose), EC 3.2.1.1
   5 H2O + Maltoundecaose-e0 → D-Glucose + 5 Maltose  (extracellular space)
   Genes: QQQ94843_1 or QQQ95342_1